syneco_acetate_bofdat (SBGlab/GEM-Synechococcus-elongatus-PCC-7942-iMS837): Murein Biosynthesis
Organism: Synechococcus elongatus PCC 7942 = FACHB-805
8 reactions and 6 genes.
The model file names no subsystems; reactions are grouped by the subsystem or pathway that their identifiers have in BiGG, VMH, KEGG or MetaCyc, so a group may be only a fragment of its pathway.

- 2 Undecaprenyl-diphospho-N-acetylmuramoyl-(N-acetylglucosamine)-L-ala-D-glu-meso-2,6-diaminopimeloyl-D-ala-D-ala [cytosol] => 2 H+ [cytosol] + Two linked disacharide pentapeptide murein units (uncrosslinked, middle of chain) [periplasm] + 2 di-trans,poly-cis-Undecaprenyl diphosphate [cytosol]. Murein polymerizing transglycosylase, encoded by Synpcc7942_2041 and Synpcc7942_2000.
- Two linked disacharide pentapeptide murein units (uncrosslinked, middle of chain) [periplasm] + Undecaprenyl-diphospho-N-acetylmuramoyl-(N-acetylglucosamine)-L-ala-D-glu-meso-2,6-diaminopimeloyl-D-ala-D-ala [cytosol] => H+ [cytosol] + Three linked disacharide pentapeptide murein units (uncrosslinked, middle of chain) [periplasm] + di-trans,poly-cis-Undecaprenyl diphosphate [cytosol]. Murein polymerizing transglycosylase 2 (three linked units), encoded by Synpcc7942_2041 and Synpcc7942_2000.
- Three linked disacharide pentapeptide murein units (uncrosslinked, middle of chain) => 2 D-Alanine + Three disacharide linked murein units (pentapeptide crosslinked tetrapeptide (A2pm->D-ala) tetrapeptide corsslinked tetrapeptide (A2pm->D-ala)) (middle of chain) in the periplasm. Murein crosslinking transpeptidase 1A:(A2pm->D-ala) (periplasm), encoded by Synpcc7942_0482 or Synpcc7942_0580.
- H2O + Three disacharide linked murein units (pentapeptide crosslinked tetrapeptide (A2pm->D-ala) tetrapeptide corsslinked tetrapeptide (A2pm->D-ala)) (middle of chain) => D-Alanine + Three disacharide linked murein units (tetrapeptide crosslinked tetrapeptide (A2pm->D-ala) & tetrapeptide corsslinked tetrapeptide (A2pm->D-ala)) (middle of chain) in the periplasm. Murein D,D-carboxypeptidase (murein5px4px4p) (periplasm) (EC 3.4.16.4), encoded by Synpcc7942_1672 or Synpcc7942_1934.
- Two linked disacharide pentapeptide murein units (uncrosslinked, middle of chain) => D-Alanine + Two disacharide linked murein units, pentapeptide crosslinked tetrapeptide (A2pm->D-ala) (middle of chain) in the periplasm. Murein crosslinking transpeptidase 1A:(A2pm->D-ala) (periplasm), encoded by Synpcc7942_0482 or Synpcc7942_0580.
- H2O + Two disacharide linked murein units, pentapeptide crosslinked tetrapeptide (A2pm->D-ala) (middle of chain) => D-Alanine + Two disacharide linked murein units, tetrapeptide corsslinked tetrapeptide (A2pm->D-ala) (middle of chain) in the periplasm. Murein D,D-carboxypeptidase (murein5px4p) (periplasm) (EC 3.4.16.4), encoded by Synpcc7942_1672 or Synpcc7942_1934.
- H2O + Two linked disacharide pentapeptide murein units (uncrosslinked, middle of chain) => D-Alanine + Two linked disacharide pentapeptide and tetrapeptide murein units (uncrosslinked, middle of chain) in the periplasm. Murein D,D-carboxypeptidase (murein5p5p) (periplasm) (EC 3.4.16.4), encoded by Synpcc7942_1672 or Synpcc7942_1934.
- H2O + Two linked disacharide pentapeptide and tetrapeptide murein units (uncrosslinked, middle of chain) => D-Alanine + Two linked disacharide tetrapeptide murein units (uncrosslinked, middle of chain) in the periplasm. Murein D,D-carboxypeptidase (murein5p4p) (periplasm) (EC 3.4.16.4), encoded by Synpcc7942_1672 or Synpcc7942_1934.

Genes: Synpcc7942_2041, Synpcc7942_2000, Synpcc7942_0482, Synpcc7942_0580, Synpcc7942_1672, Synpcc7942_1934